One subsystem of 1262893.0 (lanl/friendlyNets), a genome-scale metabolic model of Eubacterium sp. CAG:786: 8 reactions and 7 genes.
The model file names no subsystems; reactions are grouped by the subsystem or pathway that their identifiers have in BiGG, VMH, KEGG or MetaCyc, so a group may be only a fragment of its pathway.

1. ATP:4-amino-5-hydroxymethyl-2-methylpyrimidine 5-phosphotransferase, EC 2.7.1.49
   Toxopyrimidine + ATP → 4-Amino-5-phosphomethyl-2-methylpyrimidine + ADP + H+  (cytosol)
   Genes: CCY17012.1

2. ATP:4-amino-2-methyl-5-phosphomethylpyrimidine phosphotransferase, EC 2.7.4.7
   ATP + H+ + 4-Amino-5-phosphomethyl-2-methylpyrimidine → ADP + 4-Amino-2-methyl-5-diphosphomethylpyrimidine  (cytosol)
   Genes: CCY17012.1

3. 2-methyl-4-amino-5-hydroxymethylpyrimidine-diphosphate:4-methyl-5-(2-phosphoethyl)-thiazole 2-methyl-4-aminopyridine-5-methenyltransferase, EC 2.5.1.3
   4-Methyl-5--2-phosphoethyl-thiazole + 4-Amino-2-methyl-5-diphosphomethylpyrimidine → Thiamine phosphate + PPi  (cytosol)
   Genes: CCY20777.1

4. thiamine-phosphate diphosphorylase, EC 2.5.1.3
   2-(2-Carboxy-4-methylthiazol-5-yl)ethyl phosphate + 2 H+ + 4-Amino-2-methyl-5-diphosphomethylpyrimidine → CO2 + PPi + Thiamine phosphate  (cytosol)
   Genes: CCY20777.1

5. thiC (gene name), EC 4.1.99.17
   S-Adenosyl-L-methionine + AIR ⇌ CO + 5'-Deoxyadenosine + Formate + L-Methionine + H+ + 4-Amino-5-phosphomethyl-2-methylpyrimidine  (cytosol)
   Genes: CCY17013.1

6. ATP:thiamine diphosphotransferase, EC 2.7.6.2
   Thiamin + ATP → TPP + AMP + H+  (cytosol)
   Genes: CCY17528.1

7. 1-Deoxy-D-xylulose-5-phosphate pyruvate-lyase (carboxylating), EC 2.2.1.7
   Pyruvate + H+ + Glyceraldehyde3-phosphate → CO2 + 1-deoxy-D-xylulose5-phosphate  (cytosol)
   Genes: CCY20726.1 or CCY17266.1

8. ATP:4-methyl-5-(2-hydroxyethyl)-thiazole 2-phosphotransferase, EC 2.7.1.50
   4-Methyl-5--2-hydroxyethyl-thiazole + ATP → ADP + H+ + 4-Methyl-5--2-phosphoethyl-thiazole  (cytosol)
   Genes: CCY20776.1

Subsystem: Thiamine metabolism